1196163.3 (emmamglass/PATHGENN): Selenocompound metabolism
Organism: Listeria monocytogenes serotype 1/2b str. 10-0810
7 reactions and 25 genes.
The model file names no subsystems; reactions are grouped by the subsystem or pathway that their identifiers have in BiGG, VMH, KEGG or MetaCyc, so a group may be only a fragment of its pathway.
The model names genes by KEGG entries, such as bsk:BCA52141_I1379. These are probably homologs, not this organism's own genes.

1. ATP:selenate adenylyltransferase (rxn23129_c), EC 2.7.7.4
   Selenate + ATP ⇌ PPi + Adenylylselenate  (cytosol)
   Genes: bsk:BCA52141_I1379 or fer:FNB15_04195 or pmob:HG718_01310 or bsym:CIT39_26695 or nio:NITINOP_1277 or dvn:HQ394_03370

2. Hydrogen selenide:NADP+ oxidoreductase (rxn32752_c), EC 1.8.1.-, 1.8.1.9
   Selenite + 3 NADPH + 4 H+ ⇌ Selenide + 3 H2O + 3 NADP  (cytosol)
   Genes: chg:AXF12_10775 or rop:ROP_71870 or mgi:Mflv_0987 or mvq:MYVA_2637 or lmo:lmo2478 or hcv:FTV88_2844 or elm:ELI_0642 or git:C6V83_10585 or nom:AAT17_03620 or cte:CT1512

3. Selenide,Water Dikinase (rxn27531_c), EC 2.7.9.3
   H2O + ATP + Selenide ⇌ Selenophosphate + Phosphate + AMP + H+  (cytosol)
   Genes: mbs:MRBBS_2005

4. methaneselenol:NADP+ oxidoreductase (rxn16213_c), EC 1.8.1.9
   Methylselenic acid + 2 NADPH + 3 H+ ⇌ Methaneselenol + 2 H2O + 2 NADP  (cytosol)
   Genes: chg:AXF12_10775 or rop:ROP_71870 or mgi:Mflv_0987 or mvq:MYVA_2637 or lmo:lmo2478 or hcv:FTV88_2844 or elm:ELI_0642 or git:C6V83_10585 or nom:AAT17_03620 or cte:CT1512

5. O-phosphorylhomoserine phosphate-lyase (adding selenocysteine) (rxn31264_c), EC 2.5.1.48
   Selenocysteine + O-Phosphorylhomoserine ⇌ Phosphate + Selenocystathionine  (cytosol)
   Genes: lmf:LMOf2365_1704

6. Selenocystathionine L-homocysteine-lyase (deaminating) (rxn03379_c), EC 4.4.1.8
   Selenocystathionine + H2O ⇌ NH3 + Pyruvate + Selenohomocysteine  (cytosol)
   Genes: lmoj:LM220_15920 or fia:NA23_01565 or lmw:LMOSLCC2755_2375

7. 5-methyltetrahydropteroyltri-L-glutamate:L-selenohomocysteine Se-methyltransferase (rxn16206_c), EC 2.1.1.13, 2.1.1.14
   5-Methyltetrahydropteroyltri-L-glutamate + Selenohomocysteine ⇌ Tetrahydropteroyltri-L-glutamate + Selenomethionine  (cytosol)
   Genes: sagr:SAIL_20510 or daa:AKL17_2636 or lmc:Lm4b_00861 or lmog:BN389_17090

Genes: sagr:SAIL_20510, daa:AKL17_2636, lmc:Lm4b_00861, lmog:BN389_17090, lmoj:LM220_15920, fia:NA23_01565, lmw:LMOSLCC2755_2375, bsk:BCA52141_I1379, fer:FNB15_04195, pmob:HG718_01310, bsym:CIT39_26695, nio:NITINOP_1277, dvn:HQ394_03370, chg:AXF12_10775, rop:ROP_71870, mgi:Mflv_0987, mvq:MYVA_2637, lmo:lmo2478, hcv:FTV88_2844, elm:ELI_0642, git:C6V83_10585, nom:AAT17_03620, cte:CT1512, lmf:LMOf2365_1704, mbs:MRBBS_2005